Pathway: Carbon fixation in photosynthetic organisms - Bifidobacterium longum subsp. infantis 157F
KEGG pathway blf00710
Organism: Bifidobacterium longum subsp. infantis 157F (Prokaryotes > Bacteria > Actinomycetota > Bifidobacterium)
Derived from the reference map by orthology, which does not show that the pathway is active here.
Class: Metabolism > Energy metabolism

Reductive pentose phosphate cycle (Calvin cycle) (module M00165, partly present):
Step 1: CO2 + D-Ribulose 1,5-bisphosphate => 3-Phospho-D-glycerate. Reaction R00024. No gene is listed for this step.
Step 2: 3-Phospho-D-glycerate => 3-Phospho-D-glyceroyl phosphate. ATP + 3-Phospho-D-glycerate <=> ADP + 3-Phospho-D-glyceroyl phosphate (R01512, EC 2.7.2.3). Catalysed by phosphoglycerate kinase: BLIF_1095.
Step 3: 3-Phospho-D-glyceroyl phosphate => D-Glyceraldehyde 3-phosphate. D-Glyceraldehyde 3-phosphate + Orthophosphate + NAD+ <=> 3-Phospho-D-glyceroyl phosphate + NADH + H+ (R01061, EC 1.2.1.12). Catalysed by glyceraldehyde 3-phosphate dehydrogenase (phosphorylating): BLIF_1280.
Step 4: D-Glyceraldehyde 3-phosphate <=> Glycerone phosphate (R01015, EC 5.3.1.1). Catalysed by triosephosphate isomerase (TIM): BLIF_1094.
Step 5: D-Glyceraldehyde 3-phosphate + Glycerone phosphate => D-Fructose 1,6-bisphosphate. D-Fructose 1,6-bisphosphate <=> Glycerone phosphate + D-Glyceraldehyde 3-phosphate (R01068, EC 4.1.2.13). Catalysed by fructose-bisphosphate aldolase, class II: BLIF_0080.
Step 6: D-Fructose 1,6-bisphosphate => D-Fructose 6-phosphate. Reaction R00762. No gene is listed for this step.
Step 7: D-Fructose 6-phosphate + D-Glyceraldehyde 3-phosphate <=> D-Erythrose 4-phosphate + D-Xylulose 5-phosphate (R01067, EC 2.2.1.1). Catalysed by transketolase: BLIF_1086.
Step 8: D-Erythrose 4-phosphate + Glycerone phosphate => Sedoheptulose 1,7-bisphosphate. Sedoheptulose 1,7-bisphosphate <=> Glycerone phosphate + D-Erythrose 4-phosphate (R01829, EC 4.1.2.13). Catalysed by fructose-bisphosphate aldolase, class II: BLIF_0080.
Step 9: From the product of step 7: D-Erythrose 4-phosphate + D-Fructose 6-phosphate => Sedoheptulose 7-phosphate + D-Glyceraldehyde 3-phosphate. Sedoheptulose 7-phosphate + D-Glyceraldehyde 3-phosphate <=> D-Erythrose 4-phosphate + D-Fructose 6-phosphate (R08575, EC 2.2.1.2). Catalysed by transaldolase: BLIF_1087.
Step 10: From the product of step 8: Sedoheptulose 1,7-bisphosphate => Sedoheptulose 7-phosphate. Reaction R01845. No gene is listed for this step.
Step 11: Sedoheptulose 7-phosphate + D-Glyceraldehyde 3-phosphate <=> D-Ribose 5-phosphate + D-Xylulose 5-phosphate (R01641, EC 2.2.1.1). Catalysed by transketolase: BLIF_1086.
Step 12: D-Ribose 5-phosphate <=> D-Ribulose 5-phosphate (R01056, EC 5.3.1.6). Catalysed by ribose 5-phosphate isomerase A: BLIF_1708.
Step 13: From the product of step 11: D-Xylulose 5-phosphate => D-Ribulose 5-phosphate. D-Ribulose 5-phosphate <=> D-Xylulose 5-phosphate (R01529, EC 5.1.3.1). Catalysed by ribulose-phosphate 3-epimerase: BLIF_0995.
Step 14: D-Ribulose 5-phosphate => D-Ribulose 1,5-bisphosphate. Reaction R01523. No gene is listed for this step.

Further reactions:
Phosphoenolpyruvate => Oxaloacetate. Orthophosphate + Oxaloacetate <=> H2O + Phosphoenolpyruvate + CO2 (R00345, EC 4.1.1.31). Catalysed by phosphoenolpyruvate carboxylase: BLIF_0030.

Compounds on the reference map, across all species:
H2O; CO2; Pyruvate; Oxaloacetate; L-Alanine; L-Aspartate; Phosphoenolpyruvate; D-Fructose 6-phosphate; Glycerone phosphate; D-Ribose 5-phosphate; D-Glyceraldehyde 3-phosphate; (S)-Malate; 3-Phospho-D-glycerate; D-Ribulose 5-phosphate; D-Xylulose 5-phosphate; 3-Phospho-D-glyceroyl phosphate; D-Erythrose 4-phosphate; D-Fructose 1,6-bisphosphate; Sedoheptulose 1,7-bisphosphate; D-Ribulose 1,5-bisphosphate; Sedoheptulose 7-phosphate

Related pathways:
Glycolysis / Gluconeogenesis; Phenylalanine, tyrosine and tryptophan biosynthesis; Glyoxylate and dicarboxylate metabolism; Other carbon fixation pathways
